AGORA2 Enterococcus faecium E1071: Plant polysaccharide degradation
Organism: Enterococcus faecium E1071
12 reactions and 18 genes.

1. UDP-apiose:apigenin 7-O-beta-D-glucoside 2-O-beta-D-apiofuranosyltransferase (ABGAFT)
   Apigenin 7-O-beta-D-glucoside + UDP-apiose <=> Apigenin 7-O-[beta-D-apiosyl-(1->2)-beta-D-glucoside] + proton + UDP  (cytosol)
   Genes: EFME1071_RS06325

2. arabinotriose arabinosidase (ARABASE3e), EC 3.2.1.55
   Arabinotriose + 2 Water => 3 L-arabinose  (extracellular space)
   Genes: E6A31_RS10690 or EFME1071_RS05925 or arfA or EFME1071_RS05900

3. ATP:L-arabinose 1-phosphotransferase (ARABPT)
   L-arabinose + ATP <=> ADP + beta-L-Arabinose 1-phosphate  (cytosol)
   Genes: WP_002294175.1 or EFME1071_RS06275

4. Digalacturonate hydrolase (DGNTH)
   Digalacturonate + Water <=> 2 D-Galacturonate  (cytosol)
   Genes: EFME1071_RS09510 or WP_002294685.1

5. a-galactosidase (melibiose) (GALS3), EC 3.2.1.22
   Water + Melibiose => D-Galactose + D-glucose  (cytosol)
   Genes: EFME1071_RS12470 or WP_002295222.1 or EFME1071_RS12475 or WP_002333054.1

6. a-galactosidase (stachyose) (STYSGH), EC 3.2.1.22
   Water + Stachyose <=> D-Galactose + Raffinose  (cytosol)
   Genes: WP_002295222.1 or WP_002333054.1 or EFME1071_RS12475 or EFME1071_RS12470

7. Raffinose galactohydrolase (RAFGH), EC 3.2.1.22
   Water + Raffinose => D-Galactose + Sucrose  (cytosol)
   Genes: EFME1071_RS12470 or WP_002295222.1 or EFME1071_RS12475 or WP_002333054.1

8. sucrose hydrolyzing enzyme (SUCR), EC 3.2.1.26
   Water + Sucrose => D-Fructose + D-glucose  (cytosol)
   Genes: WP_002295893.1 or (EFME1071_RS08200 or E6A31_RS12080)

9. Beta-2-1 fructan degradation, extracellular (KESTOASEe), EC 3.2.1.65
   2 Water + Kestose (2 fru, 1 glc inulin-type fructo-oligosaccharide) => 2 D-Fructose + D-glucose  (extracellular space)

10. Beta-2-1 fructan degradation, extracellular (KESTOPTASEe), EC 3.2.1.65
   4 Water + Kestopentaose (4 fru, 1 glc inulin-type fructo-oligosaccharide) => 4 D-Fructose + D-glucose  (extracellular space)

11. Beta-2-1 fructan degradation, extracellular (KESTOTTRASEe), EC 3.2.1.65
   3 Water + Kestotetraose (3 fru, 1 glc inulin-type fructo-oligosaccharide) => 3 D-Fructose + D-glucose  (extracellular space)

12. Vicianin hydrolase (VCNH)
   Benzaldehyde cyanohydrin + Vicianose <=> Water + (R)-Vicianin  (cytosol)
   Genes: WP_025477606.1 or EFME1071_RS12950

Genes: EFME1071_RS06325, E6A31_RS10690, EFME1071_RS05925, arfA, EFME1071_RS05900, WP_002294175.1, EFME1071_RS06275, EFME1071_RS09510, WP_002294685.1, EFME1071_RS12470, WP_002295222.1, EFME1071_RS12475, WP_002333054.1, WP_002295893.1, EFME1071_RS08200, E6A31_RS12080, WP_025477606.1, EFME1071_RS12950